One subsystem of AGORA2 Streptococcus mutans 2ST1, a genome-scale metabolic model of Streptococcus mutans 2ST1, version 2.01: 8 reactions and 9 genes.

reaction | equation | compartment | EC | gene rule | PMID
Alanine Racemase | L-alanine <=> D-alanine | cytosol | 5.1.1.1 | 857148.3.1837.peg | -
D-alanine--D-alanine ligase (EC 6.3.2.4) | 2 D-alanine + ATP => ADP + D-Alanyl-D-alanine + H+ + phosphate | cytosol | 6.3.2.4 | - | -
N-Acetyl-L-Aspartate Amidohydrolase | N-acetyl-L-aspartate(2-) + H2O => Acetate + L-aspartate | cytosol | 3.5.1.15 | SMU29_RS00495 | -
Argininosuccinate Synthase | L-aspartate + ATP + L-citrulline => AMP + N(omega)-(L-Arginino)succinate + H+ + Diphosphate | cytosol | 6.3.4.5 | 857148.3.311_23.peg | -
Argininosuccinate Lyase | N(omega)-(L-Arginino)succinate <=> L-arginine + Fumarate | cytosol | 4.3.2.1 | 857148.3.1188_25.peg or 857148.3.312_26.peg | -
Asparagine Synthase (Glutamine-Hydrolysing) | L-aspartate + ATP + L-glutamine + H2O => AMP + L-asparagine + L-glutamate + H+ + Diphosphate | cytosol | 6.3.5.4 | - | -
L-Asparagine Amidohydrolase / Cyanoamino Acid Metabolism / Nitrogen Metabolism Ec:3.5.1.1 Ec:3.5.1.38 | L-asparagine + H2O => L-aspartate + Ammonium | cytosol | 3.5.1.38 | 857148.3.1834_15.peg | -
Aspartate Transaminase | 2-Oxoglutarate + L-aspartate <=> L-glutamate + Oxaloacetate | cytosol | 2.6.1.1 | 857148.3.1625.peg or 857148.3.511.peg or 857148.3.644.peg | -

Subsystem: Alanine and aspartate metabolism